lane122s000603_bin.2.s (franciscozorrilla/soil_auxo): Starch and sucrose metabolism
Organism: an organism or community that the file does not name
3 reactions.
The model file names no subsystems; reactions are grouped by the subsystem or pathway that their identifiers have in BiGG, VMH, KEGG or MetaCyc, so a group may be only a fragment of its pathway.

reaction | equation | compartment | EC | gene rule | PMID
BGLA: Beta-glucosidase | Cellobiose + H2O <-> 2 D-Glucose | cytosol | 3.2.1.21, 3.2.1.74 | - | -
MAL6PG: Maltose 6  phosphate glucosidase | H2O + Maltose 6'-phosphate <-> D-Glucose 6-phosphate + D-Glucose | cytosol | 3.2.1.122 | - | -
FFSD1r: Beta-fructofuranosidase | H2O + Alpha,alpha'-Trehalose 6-phosphate <-> D-Fructose + D-Glucose 6-phosphate | cytosol | - | - | -